One subsystem of Path2Models BMID000000141802, a genome-scale metabolic model of Yersinia pestis KIM10+: 19 reactions and 15 genes.
The model assigns no subsystems; reactions are grouped by the KEGG pathway of their KEGG reaction, so a group may be only a fragment of its pathway. Arrows are two-way because the pipeline did not curate directions.

reaction | equation | compartment | EC | gene rule | PMID
L-aspartate:oxygen oxidoreductase | H(+) + hydrogen peroxide + Iminoaspartate ⇌ dioxygen + L-aspartate(1-) | intracellular | 1.4.3.16 | y1289 | -
L-aspartate:NADP+ oxidoreductase (deaminating) | H(+) + H(+) + Iminoaspartate + NADPH ⇌ L-aspartate(1-) + NADP(+) | intracellular | 1.4.1.21 | y1289 | -
L-aspartate:NAD+ oxidoreductase (deaminating) | H(+) + H(+) + NADH(2-) + Iminoaspartate ⇌ L-aspartate(1-) + NAD(+) | intracellular | 1.4.1.21 | y1289 | -
Deamido-NAD+:L-glutamine amido-ligase (AMP-forming) | H2O + ATP + deamido-NAD(2-) + L-glutamine zwitterion ⇌ H(+) + diphosphate(3-) + AMP + NAD(+) + L-glutamate | intracellular | 6.3.1.5, 6.3.5.1 | y1316 | -
NAD+ phosphohydrolase | H2O + NAD(+) ⇌ 2 H(+) + AMP + beta-nicotinamide D-ribonucleotide | intracellular | 3.6.1.22, 3.6.1.9, 6.5.1.2 | y0493 | -
ATP:nicotinamide-nucleotide adenylyltransferase | H(+) + ATP + beta-nicotinamide D-ribonucleotide ⇌ diphosphate(3-) + NAD(+) | intracellular | 2.7.7.1, 2.7.7.18 | y1181 | -
ATP:NAD+ 2'-phosphotransferase | H(+) + NADP(+) + ADP ⇌ ATP + NAD(+) | intracellular | 2.7.1.23 | y3074 or y0321 or y2134 or y2135 | -
NADPH:NAD+ oxidoreductase | NADPH + NAD(+) ⇌ NADH(2-) + NADP(+) | intracellular | 1.6.1.1, 1.6.1.2 | y0321 or y2134 or y2135 or y3074 | -
deamido-NAD+:ammonia ligase (AMP-forming) | H(+) + diphosphate(3-) + AMP + NAD(+) ⇌ NH4(+) + ATP + deamido-NAD(2-) | intracellular | 6.3.1.5, 6.3.5.1 | y1316 | -
Deamino-NAD+ nucleotidohydrolase | H2O + deamido-NAD(2-) ⇌ 2 H(+) + AMP + nicotinate beta-D-ribonucleotide | intracellular | 3.6.1.22, 3.6.1.9 | y0493 | -
Nicotinate-nucleotide:pyrophosphate phosphoribosyltransferase (carboxylating) | 2 H(+) + 5-phosphoribosyl diphosphate + quinolinate(2-) ⇌ diphosphate(3-) + CO(2) + nicotinate beta-D-ribonucleotide | intracellular | 2.4.2.19 | y0762 | -
Nicotinate D-ribonucleotide phosphohydrolase | nicotinate beta-D-ribonucleotide + H2O ⇌ beta-D-ribosylnicotinate + phosphate | intracellular | 3.1.3.5 | y0831 or y1627 | -
Nicotinate D-ribonucleoside:orthophosphate ribosyltransferase | H(+) + nicotinate + alpha-D-ribose 1-phosphate(2-) ⇌ beta-D-ribosylnicotinate + phosphate | intracellular | 2.4.2.1 | y3740 | -
ATP:nicotinamide-nucleotide adenylyltransferase | H(+) + nicotinate beta-D-ribonucleotide + ATP ⇌ diphosphate(3-) + deamido-NAD(2-) | intracellular | 2.7.7.1, 2.7.7.18 | y1181 | -
Nicotinate D-ribonucleotide:diphosphate phosphoribosyltransferase | H(+) + nicotinate + 5-phosphoribosyl diphosphate ⇌ diphosphate(3-) + nicotinate beta-D-ribonucleotide | intracellular | 2.4.2.11 | y2757 | -
Nicotinamide amidohydrolase | H2O + nicotinamide ⇌ NH4(+) + nicotinate | intracellular | 3.5.1.19 | y2162 | -
Nicotinamide ribonucleotide phosphohydrolase | H2O + beta-nicotinamide D-ribonucleotide ⇌ beta-nicotinamide D-riboside + phosphate | intracellular | 3.1.3.5 | y0831 or y1627 | -
N-Ribosylnicotinamide:orthophosphate ribosyltransferase | H(+) + nicotinamide + alpha-D-ribose 1-phosphate(2-) ⇌ beta-nicotinamide D-riboside + phosphate | intracellular | 2.4.2.1 | y3740 | -
glycerone phosphate:iminosuccinate alkyltransferase (cyclizing) | Iminoaspartate + glycerone phosphate ⇌ 2 H2O + quinolinate(2-) + phosphate | intracellular | 2.5.1.72 | y3052 | -

Genes: y0493, y1289, y3052, y0762, y0831, y1627, y3740, y1181, y1316, y2757, y2162, y3074, y0321, y2134, y2135

Subsystem: Nicotinate and nicotinamide metabolism